Phospholipid Biosynthesis CL(14:0/16:1(9Z)/18:1(9Z)/14:0) (SMP0593330)

Organism: Escherichia coli O6:H1 (strain CFT073 / ATCC 700928 / UPEC)
Category: Metabolite Pathway / Metabolic

Description
Phospholipids are membrane components in E. coli. The major phospholipids of E. coli are phosphatidylethanolamine, phosphatidylglycerol, and cardiolipin. All phospholipids contain sn-glycerol-3-phosphate esterified with fatty acids at the sn-1 and sn-2 positions. The reaction starts from a glycerone phosphate (dihydroxyacetone phosphate) produced in glycolysis. The glycerone phosphate is transformed into an sn-glycerol 3-phosphate (glycerol 3 phosphate) by NADPH-driven glycerol-3-phosphate dehydrogenase. sn-Glycerol 3-phosphate is transformed to a 1-acyl-sn-glycerol 3-phosphate (lysophosphatidic acid). This can be achieved by an sn-glycerol-3-phosphate acyltransferase that interacts either with a long-chain acyl-CoA or with an acyl-[acp]. The 1-acyl-sn-glycerol 3-phosphate is transformed into a 1,2-diacyl-sn-glycerol 3-phosphate (phosphatidic acid) through a 1-acylglycerol-3-phosphate O-acyltransferase. This compound is then converted into a CPD-diacylglycerol through a CTP phosphatidate cytididyltransferase. CPD-diacylglycerol can be transformed either into an L-1-phosphatidylserine or an L-1-phosphatidylglycerol-phosphate through a phosphatidylserine synthase or a phosphatidylglycerophosphate synthase, respectively. The L-1-phosphatidylserine transforms into L-1-phosphatidylethanolamine through a phosphatidylserine decarboxylase. On the other hand, L-1-phosphatidylglycerol-phosphate gets transformed into an L-1-phosphatidyl-glycerol through a phosphatidylglycerophosphatase. These 2 products combine to produce a cardiolipin and an ethanolamine. The L-1 phosphatidyl-glycerol can also interact with cardiolipin synthase resulting in a glycerol and a cardiolipin.

References
PMID 8041620, PMID 9278503, PMID 16738553, PMID 10074094, PMID 6251087, PMID 6997313, PMID 1557036, PMID 2995358, PMID 2002065, PMID 9205837, PMID 3042771, PMID 7610040, PMID 3003065, PMID 8195097, PMID 9097040, PMID 2846511, PMID 8940025